A KEGG organism pathway
Organism: Rohdeia mirabilis Pla163
Derived from the reference map by orthology, which does not show that the pathway is active here.
Only part of this genome's gene assignments is listed here.

Reactions:
  Phosphoenolpyruvate => Pyruvate. ATP + Pyruvate <=> ADP + Phosphoenolpyruvate (R00200, EC 2.7.1.40). Catalysed by pyruvate kinase: pyk (Pla163_07230).
  L-Threonine => 2-Oxobutanoate. L-Threonine <=> 2-Oxobutanoate + Ammonia (R00996, EC 4.3.1.19). Catalysed by threonine dehydratase: tdcB (Pla163_15430).
  L-Methionine => S-Adenosyl-L-methionine. Orthophosphate + Diphosphate + S-Adenosyl-L-methionine <=> ATP + L-Methionine + H2O (R00177, EC 2.5.1.6). Catalysed by S-adenosylmethionine synthetase: metK (Pla163_22790).
  L-Serine => Pyruvate. L-Serine <=> Pyruvate + Ammonia (R00220, EC 4.3.1.19). Catalysed by threonine dehydratase: tdcB.

The pathway described above: Biosynthesis of amino acids - Rohdeia mirabilis Pla163
KEGG pathway rmj01230
Class: Pathway map

This map presents a modular architecture of the biosynthesis pathways of twenty amino acids, which may be viewed as consisting of the core part and its extensions. The core part is the KEGG module for conversion of three-carbon compounds from glyceraldehyde-3P to pyruvate, together with the pathways around serine and glycine. This KEGG module is the most conserved one in the KEGG MODULE database and is found in almost all the completely sequenced genomes. The extensions are the pathways containing the reaction modules RM001, RM033, RM032, and RM002 for biosynthesis of branched-chain amino acids (left) and basic amino acids (bottom), and the pathways for biosynthesis of histidine and aromatic amino acids (top right). It is interesting to note that the so-called essential amino acids that cannot be synthesized in human and other organisms generally appear in these extensions. Furthermore, the bottom extension of basic amino acids appears to be most divergent containing multiple pathways for lysine biosynthesis and multiple gene sets for arginine biosynthesis.
